Arginine and proline metabolism in Lactobacillus gasseri
Subsystem of Lactobacillus gasseri MV-22 (Tjmoutinho/Lactobacillus), a genome-scale metabolic model of Lactobacillus gasseri. It holds 3 reactions and 2 genes.
The model file names no subsystems; reactions are grouped by the subsystem or pathway that their identifiers have in BiGG, VMH, KEGG or MetaCyc, so a group may be only a fragment of its pathway.

reaction | equation | compartment | EC | gene rule | PMID
rxn02374_c: L-glutamate 5-semialdehyde dehydratase (spontaneous) | L-Glutamate5-semialdehyde → H2O + H+ + 1-Pyrroline-5-carboxylate | cytosol | - | - | -
rxn00469_c: N2-Acetyl-L-ornithine amidohydrolase | H2O + N-Acetylornithine ⇌ Acetate + Ornithine | cytosol | 3.5.1.14, 3.5.1.16 | 559301_._5_._peg_._232 | -
rxn00470_c: L-ornithine carboxy-lyase (putrescine-forming) | Ornithine + H+ → CO2 + Putrescine | cytosol | 4.1.1.17 | 559301_._5_._peg_._1689 | -

Genes: 559301_._5_._peg_._1689, 559301_._5_._peg_._232